A KEGG organism pathway
Organism: Fluviispira sanaruensis (Prokaryotes > Bacteria > Bdellovibrionota > Fluviispira)
Genes are placed on KEGG's reference pathway by orthology. The organism may not use every step.

Reaction sequence 1:
1. Glycerone phosphate <=> D-Glyceraldehyde 3-phosphate. D-Glyceraldehyde 3-phosphate <=> Glycerone phosphate (R01015, EC 5.3.1.1). Catalysed by triosephosphate isomerase (TIM): JCM31447_19900.
2. D-Glyceraldehyde 3-phosphate <=> 3-Phospho-D-glyceroyl phosphate. D-Glyceraldehyde 3-phosphate + Orthophosphate + NAD+ <=> 3-Phospho-D-glyceroyl phosphate + NADH + H+ (R01061, EC 1.2.1.12). Catalysed by glyceraldehyde 3-phosphate dehydrogenase (phosphorylating): gap (JCM31447_13070).
3. 3-Phospho-D-glyceroyl phosphate <=> 3-Phospho-D-glycerate. ATP + 3-Phospho-D-glycerate <=> ADP + 3-Phospho-D-glyceroyl phosphate (R01512, EC 2.7.2.3). Catalysed by phosphoglycerate kinase: JCM31447_19910.
4. 3-Phospho-D-glycerate <=> 2-Phospho-D-glycerate. 2-Phospho-D-glycerate <=> 3-Phospho-D-glycerate (R01518, EC 5.4.2.12). Catalysed by 2,3-bisphosphoglycerate-independent phosphoglycerate mutase: JCM31447_09240.
5. 2-Phospho-D-glycerate <=> Phosphoenolpyruvate. 2-Phospho-D-glycerate <=> Phosphoenolpyruvate + H2O (R00658, EC 4.2.1.11). Catalysed by enolase 1/2/3: JCM31447_26740.
6. Phosphoenolpyruvate => Pyruvate. ATP + Pyruvate <=> ADP + Phosphoenolpyruvate (R00200, EC 2.7.1.40). Catalysed by pyruvate kinase: JCM31447_10580, JCM31447_20490.

Reaction sequence 2:
1. D-Fructose 6-phosphate + D-Glyceraldehyde 3-phosphate <=> D-Erythrose 4-phosphate + D-Xylulose 5-phosphate (R01067, EC 2.2.1.1). Catalysed by transketolase: tkt (JCM31447_17180), JCM31447_23320, JCM31447_23350.
2. D-Erythrose 4-phosphate + D-Fructose 6-phosphate <=> Sedoheptulose 7-phosphate + D-Glyceraldehyde 3-phosphate. Sedoheptulose 7-phosphate + D-Glyceraldehyde 3-phosphate <=> D-Erythrose 4-phosphate + D-Fructose 6-phosphate (R08575, EC 2.2.1.2). Catalysed by transaldolase: fsa (JCM31447_00070).
3. Sedoheptulose 7-phosphate + D-Glyceraldehyde 3-phosphate <=> D-Ribose 5-phosphate + D-Xylulose 5-phosphate (R01641, EC 2.2.1.1). Catalysed by transketolase: tkt, JCM31447_23320, JCM31447_23350.
4. D-Xylulose 5-phosphate <=> D-Ribulose 5-phosphate. D-Ribulose 5-phosphate <=> D-Xylulose 5-phosphate (R01529, EC 5.1.3.1). Catalysed by ribulose-phosphate 3-epimerase: JCM31447_30680.
5. D-Ribulose 5-phosphate <=> D-Ribose 5-phosphate. D-Ribose 5-phosphate <=> D-Ribulose 5-phosphate (R01056, EC 5.3.1.6). Catalysed by ribose 5-phosphate isomerase B: rpiB (JCM31447_06460).

Reaction sequence 3 (genes listed for only part of it):
1. Oxaloacetate + Propanoyl-CoA <=> 2-Methylcitrate. 2-Methylcitrate + CoA <=> Propanoyl-CoA + Oxaloacetate + H2O (R00931, EC 2.3.3.5). Catalysed by 2-methylcitrate synthase: JCM31447_02820.
2. 2-Methylcitrate => 2-Methyl-trans-aconitate. Reaction R11263. No gene is listed for this step.
3. 2-Methyl-trans-aconitate => (Z)-But-2-ene-1,2,3-tricarboxylate. Reaction R11264. No gene is listed for this step.
- Alternative to steps 2-3: 2-Methylcitrate => (Z)-But-2-ene-1,2,3-tricarboxylate. 2-Methylcitrate <=> (Z)-But-2-ene-1,2,3-tricarboxylate + H2O (R04424, EC 4.2.1.79). Catalysed by 2-methylcitrate dehydratase: JCM31447_02810.
4. (Z)-But-2-ene-1,2,3-tricarboxylate <=> (2S,3R)-3-Hydroxybutane-1,2,3-tricarboxylate. (2S,3R)-3-Hydroxybutane-1,2,3-tricarboxylate <=> (Z)-But-2-ene-1,2,3-tricarboxylate + H2O (R04425, EC 4.2.1.99). Catalysed by aconitate hydratase A / 2-methylisocitrate dehydratase: JCM31447_02110.
5. (2S,3R)-3-Hydroxybutane-1,2,3-tricarboxylate <=> Succinate. (2S,3R)-3-Hydroxybutane-1,2,3-tricarboxylate <=> Pyruvate + Succinate (R00409, EC 4.1.3.30). Catalysed by methylisocitrate lyase: JCM31447_311300.
6. Succinate <=> Fumarate. Quinone + Succinate <=> Hydroquinone + Fumarate (R02164, EC 1.3.5.1). Catalysed by succinate dehydrogenase flavoprotein subunit: sdhA (JCM31447_22360), JCM31447_26990; succinate dehydrogenase iron-sulfur subunit: JCM31447_26980; succinate dehydrogenase cytochrome b subunit: JCM31447_27000.
7. Fumarate <=> (S)-Malate. (S)-Malate <=> Fumarate + H2O (R01082, EC 4.2.1.2). Catalysed by fumarate hydratase, class II: fumC (JCM31447_25620).
8. (S)-Malate <=> Oxaloacetate. (S)-Malate + NAD+ <=> Oxaloacetate + NADH + H+ (R00342, EC 1.1.1.37). Catalysed by malate dehydrogenase: JCM31447_10670.

Reaction sequence 4:
1. Glycine + Lipoylprotein <=> [Protein]-S8-aminomethyldihydrolipoyllysine + CO2 (R03425, EC 1.4.4.2). Catalysed by glycine cleavage system P protein (glycine dehydrogenase) subunit 1: JCM31447_29780; glycine cleavage system P protein (glycine dehydrogenase) subunit 2: JCM31447_29770.
2. [Protein]-S8-aminomethyldihydrolipoyllysine + Tetrahydrofolate <=> Dihydrolipoylprotein + 5,10-Methylenetetrahydrofolate + Ammonia (R04125, EC 2.1.2.10). Catalysed by glycine cleavage system T protein (aminomethyltransferase): gcvT (JCM31447_29800).
3. Dihydrolipoylprotein => Lipoylprotein. Dihydrolipoylprotein + NAD+ <=> Lipoylprotein + NADH + H+ (R03815, EC 1.8.1.4). Catalysed by dihydrolipoyl dehydrogenase: lpdA (JCM31447_13480).
4. From the substrate of step 2: Glycine + Tetrahydrofolate => Ammonia + 5,10-Methylenetetrahydrofolate. Glycine + Tetrahydrofolate + NAD+ <=> 5,10-Methylenetetrahydrofolate + Ammonia + CO2 + NADH + H+ (R01221, EC 1.4.1.27). Catalysed by glycine cleavage system P protein (glycine dehydrogenase) subunit 1: JCM31447_29780; glycine cleavage system P protein (glycine dehydrogenase) subunit 2: JCM31447_29770; dihydrolipoyl dehydrogenase: lpdA; glycine cleavage system T protein (aminomethyltransferase): gcvT; glycine cleavage system H protein: gcvH (JCM31447_29790).

Reaction sequence 5:
1. Oxaloacetate + Acetyl-CoA <=> Citrate. Citrate + CoA <=> Acetyl-CoA + H2O + Oxaloacetate (R00351, EC 2.3.3.1, 2.3.3.5). Catalysed by citrate synthase: JCM31447_00170, JCM31447_27320; 2-methylcitrate synthase: JCM31447_02820.
2. Citrate => Isocitrate. Citrate <=> cis-Aconitate + H2O (R01325, EC 4.2.1.3). Catalysed by aconitate hydratase A / 2-methylisocitrate dehydratase: JCM31447_02110. Then: Isocitrate <=> cis-Aconitate + H2O (R01900, EC 4.2.1.3). Catalysed by aconitate hydratase A / 2-methylisocitrate dehydratase: JCM31447_02110. Alternatively: Citrate <=> Isocitrate (R01324, EC 4.2.1.3). Catalysed by aconitate hydratase A / 2-methylisocitrate dehydratase: JCM31447_02110.
3. Isocitrate => 2-Oxoglutarate. Isocitrate + NADP+ <=> Oxalosuccinate + NADPH + H+ (R01899, EC 1.1.1.42). Catalysed by isocitrate dehydrogenase: JCM31447_01030. Then: Oxalosuccinate <=> 2-Oxoglutarate + CO2 (R00268, EC 1.1.1.42). Catalysed by isocitrate dehydrogenase: JCM31447_01030. Alternatively: Isocitrate + NADP+ <=> 2-Oxoglutarate + CO2 + NADPH + H+ (R00267, EC 1.1.1.42). Catalysed by isocitrate dehydrogenase: JCM31447_01030.

Reaction sequence 6:
1. (S)-Malate <=> Pyruvate + CO2. (S)-Malate + NADP+ <=> Pyruvate + CO2 + NADPH + H+ (R00216, EC 1.1.1.40). Catalysed by malate dehydrogenase (oxaloacetate-decarboxylating)(NADP+): JCM31447_01630.
2. Pyruvate => Phosphoenolpyruvate. ATP + Pyruvate + Orthophosphate <=> AMP + Phosphoenolpyruvate + Diphosphate (R00206, EC 2.7.9.1). Catalysed by pyruvate, orthophosphate dikinase: JCM31447_317900.

Reaction sequence 7 (genes listed for only part of it):
1. CO2 + D-Ribulose 1,5-bisphosphate => 3-Phospho-D-glycerate. Reaction R00024. No gene is listed for this step.
2. 3-Phospho-D-glycerate <=> 3-Phospho-D-glyceroyl phosphate. Reaction R01512 (JCM31447_19910), as in step 3 of reaction sequence 1.
3. 3-Phospho-D-glyceroyl phosphate <=> D-Glyceraldehyde 3-phosphate. Reaction R01061 (gap), as in step 2 of reaction sequence 1.
4. D-Glyceraldehyde 3-phosphate <=> Glycerone phosphate. Reaction R01015 (JCM31447_19900), as in step 1 of reaction sequence 1.
5. D-Glyceraldehyde 3-phosphate + Glycerone phosphate <=> D-Fructose 1,6-bisphosphate. D-Fructose 1,6-bisphosphate <=> Glycerone phosphate + D-Glyceraldehyde 3-phosphate (R01068, EC 4.1.2.13). Catalysed by fructose-bisphosphate aldolase, class II: JCM31447_22370.
6. D-Fructose 1,6-bisphosphate => D-Fructose 6-phosphate. Reaction R00762. No gene is listed for this step.
7. D-Fructose 6-phosphate + D-Glyceraldehyde 3-phosphate <=> D-Erythrose 4-phosphate + D-Xylulose 5-phosphate. Reaction R01067 (tkt, JCM31447_23320, JCM31447_23350), as in step 1 of reaction sequence 2.
8. D-Erythrose 4-phosphate + Glycerone phosphate => Sedoheptulose 1,7-bisphosphate. Sedoheptulose 1,7-bisphosphate <=> Glycerone phosphate + D-Erythrose 4-phosphate (R01829, EC 4.1.2.13). Catalysed by fructose-bisphosphate aldolase, class II: JCM31447_22370.
9. From the product of step 7: D-Erythrose 4-phosphate + D-Fructose 6-phosphate <=> Sedoheptulose 7-phosphate + D-Glyceraldehyde 3-phosphate. Reaction R08575 (fsa), as in step 2 of reaction sequence 2.
10. From the product of step 8: Sedoheptulose 1,7-bisphosphate => Sedoheptulose 7-phosphate. Reaction R01845. No gene is listed for this step.
11. Sedoheptulose 7-phosphate + D-Glyceraldehyde 3-phosphate <=> D-Ribose 5-phosphate + D-Xylulose 5-phosphate. Reaction R01641 (tkt, JCM31447_23320, JCM31447_23350), as in step 3 of reaction sequence 2.
12. D-Ribose 5-phosphate <=> D-Ribulose 5-phosphate. Reaction R01056 (rpiB), as in step 5 of reaction sequence 2.
13. From the product of step 11: D-Xylulose 5-phosphate <=> D-Ribulose 5-phosphate. Reaction R01529 (JCM31447_30680), as in step 4 of reaction sequence 2.
14. D-Ribulose 5-phosphate => D-Ribulose 1,5-bisphosphate. Reaction R01523. No gene is listed for this step.

Reaction sequence 8 (genes listed for only part of it):
1. alpha-D-Glucose => alpha-D-Glucose 6-phosphate. Reaction R01786 or R02189 or R09085. No gene is listed for this step.
2. alpha-D-Glucose 6-phosphate <=> D-Fructose 6-phosphate (R13199, EC 5.3.1.9). Catalysed by glucose-6-phosphate isomerase: JCM31447_12640.
3. D-Fructose 6-phosphate => D-Fructose 1,6-bisphosphate. ATP + D-Fructose 6-phosphate <=> ADP + D-Fructose 1,6-bisphosphate (R00756, EC 2.7.1.11). Catalysed by 6-phosphofructokinase 1: JCM31447_313800; ATP-dependent phosphofructokinase / diphosphate-dependent phosphofructokinase: JCM31447_19590.
4. D-Fructose 1,6-bisphosphate <=> Glycerone phosphate + D-Glyceraldehyde 3-phosphate. Reaction R01068 (JCM31447_22370), as in step 5 of reaction sequence 7.
5. Glycerone phosphate <=> D-Glyceraldehyde 3-phosphate. Reaction R01015 (JCM31447_19900), as in step 1 of reaction sequence 1.
6. D-Glyceraldehyde 3-phosphate <=> 3-Phospho-D-glyceroyl phosphate. Reaction R01061 (gap), as in step 2 of reaction sequence 1.
7. 3-Phospho-D-glyceroyl phosphate <=> 3-Phospho-D-glycerate. Reaction R01512 (JCM31447_19910), as in step 3 of reaction sequence 1.
8. 3-Phospho-D-glycerate <=> 2-Phospho-D-glycerate. Reaction R01518 (JCM31447_09240), as in step 4 of reaction sequence 1.
9. 2-Phospho-D-glycerate <=> Phosphoenolpyruvate. Reaction R00658 (JCM31447_26740), as in step 5 of reaction sequence 1.
10. Phosphoenolpyruvate => Pyruvate. Reaction R00200 (JCM31447_10580, JCM31447_20490), as in step 6 of reaction sequence 1.

Reaction sequence 9:
1. Propanoyl-CoA => (S)-Methylmalonyl-CoA. ATP + Propanoyl-CoA + HCO3- <=> ADP + Orthophosphate + (S)-Methylmalonyl-CoA (R01859, EC 6.4.1.3). Catalysed by propionyl-CoA carboxylase beta subunit: JCM31447_27540.
2. (S)-Methylmalonyl-CoA => (R)-Methylmalonyl-CoA. (R)-Methylmalonyl-CoA <=> (S)-Methylmalonyl-CoA (R02765, EC 5.1.99.1). Catalysed by methylmalonyl-CoA/ethylmalonyl-CoA epimerase: JCM31447_27580.
3. (R)-Methylmalonyl-CoA <=> Succinyl-CoA (R00833, EC 5.4.99.2). Catalysed by methylmalonyl-CoA mutase, N-terminal domain: JCM31447_29360; methylmalonyl-CoA mutase, C-terminal domain: JCM31447_27530.

Reaction sequence 10 (genes listed for only part of it):
1. 3-Phospho-D-glycerate => 3-Phosphonooxypyruvate. 3-Phospho-D-glycerate + NAD+ <=> 3-Phosphonooxypyruvate + NADH + H+ (R01513, EC 1.1.1.95). Catalysed by D-3-phosphoglycerate dehydrogenase / 2-oxoglutarate reductase: JCM31447_12750.
2. 3-Phosphonooxypyruvate => O-Phospho-L-serine. O-Phospho-L-serine + 2-Oxoglutarate <=> 3-Phosphonooxypyruvate + L-Glutamate (R04173, EC 2.6.1.52). Catalysed by phosphoserine aminotransferase: JCM31447_27200.
3. O-Phospho-L-serine => L-Serine. Reaction R00582. No gene is listed for this step.

Further reactions:
- Acetyl-CoA => Malonyl-CoA. ATP + Acetyl-CoA + HCO3- <=> ADP + Orthophosphate + Malonyl-CoA (R00742, EC 6.4.1.2). Catalysed by acetyl-CoA carboxylase, biotin carboxylase subunit: JCM31447_16080, JCM31447_27550; acetyl-CoA carboxylase carboxyl transferase subunit alpha: JCM31447_00160; acetyl-CoA carboxylase carboxyl transferase subunit beta: JCM31447_311000; acetyl-CoA carboxylase biotin carboxyl carrier protein: JCM31447_16090.
- 3-Hydroxypropionyl-CoA => Propenoyl-CoA. 3-Hydroxypropionyl-CoA <=> Propenoyl-CoA + H2O (R03045, EC 4.2.1.17). Catalysed by 3-hydroxyacyl-CoA dehydrogenase / enoyl-CoA hydratase / 3-hydroxybutyryl-CoA epimerase: JCM31447_07240.
- Crotonoyl-CoA <=> (S)-3-Hydroxybutanoyl-CoA. (S)-3-Hydroxybutanoyl-CoA <=> Crotonoyl-CoA + H2O (R03026, EC 4.2.1.150, 4.2.1.17). Catalysed by short-chain-enoyl-CoA hydratase: JCM31447_309900; 3-hydroxyacyl-CoA dehydrogenase / enoyl-CoA hydratase / 3-hydroxybutyryl-CoA epimerase: JCM31447_07240.
- (S)-3-Hydroxybutanoyl-CoA <=> Acetoacetyl-CoA. (S)-3-Hydroxybutanoyl-CoA + NAD+ <=> Acetoacetyl-CoA + NADH + H+ (R01975, EC 1.1.1.35). Catalysed by 3-hydroxyacyl-CoA dehydrogenase / enoyl-CoA hydratase / 3-hydroxybutyryl-CoA epimerase: JCM31447_07240; 3-hydroxyacyl-CoA dehydrogenase: JCM31447_05150.
- Acetoacetyl-CoA <=> Acetyl-CoA. 2 Acetyl-CoA <=> CoA + Acetoacetyl-CoA (R00238, EC 2.3.1.9). Catalysed by acetyl-CoA C-acetyltransferase: JCM31447_13280.
- Succinate <=> Succinyl-CoA. ATP + Succinate + CoA <=> ADP + Orthophosphate + Succinyl-CoA (R00405, EC 6.2.1.5). Catalysed by succinyl-CoA synthetase alpha subunit: JCM31447_29900; succinyl-CoA synthetase beta subunit: JCM31447_29890.
- (2S)-Ethylmalonyl-CoA <=> (2R)-Ethylmalonyl-CoA (R09979, EC 5.1.99.1). Catalysed by methylmalonyl-CoA/ethylmalonyl-CoA epimerase: JCM31447_27580.
- Hydrogen peroxide => Oxygen. 2 Hydrogen peroxide <=> Oxygen + 2 H2O (R00009, EC 1.11.1.6). Catalysed by catalase: JCM31447_05650, JCM31447_11740.
- Glycine => L-Serine. 5,10-Methylenetetrahydrofolate + Glycine + H2O <=> Tetrahydrofolate + L-Serine (R00945, EC 2.1.2.1). Catalysed by glycine hydroxymethyltransferase: JCM31447_06470, JCM31447_24270.
- (S)-Malate <=> Pyruvate. (S)-Malate + NAD+ <=> Pyruvate + CO2 + NADH + H+ (R00214, EC 1.1.1.38). Catalysed by malate dehydrogenase (oxaloacetate-decarboxylating): JCM31447_06380.
- Acetate <=> Acetyl phosphate. ATP + Acetate <=> ADP + Acetyl phosphate (R00315, EC 2.7.2.1). Catalysed by acetate kinase: JCM31447_23920.
- Acetate => Acetyl-CoA. ATP + Acetate + CoA <=> AMP + Diphosphate + Acetyl-CoA (R00235, EC 6.2.1.1). Catalysed by acetyl-CoA synthetase: acs (JCM31447_05040).
- 10-Formyltetrahydrofolate => 5,10-Methenyltetrahydrofolate. 5,10-Methenyltetrahydrofolate + H2O <=> 10-Formyltetrahydrofolate + H+ (R01655, EC 3.5.4.9). Catalysed by methylenetetrahydrofolate dehydrogenase (NADP+) / methenyltetrahydrofolate cyclohydrolase: JCM31447_320800.
- 5,10-Methenyltetrahydrofolate => 5,10-Methylenetetrahydrofolate. 5,10-Methylenetetrahydrofolate + NADP+ <=> 5,10-Methenyltetrahydrofolate + NADPH (R01220, EC 1.5.1.5). Catalysed by methylenetetrahydrofolate dehydrogenase (NADP+) / methenyltetrahydrofolate cyclohydrolase: JCM31447_320800.
- 3-Oxopropanoate => Acetyl-CoA. 3-Oxopropanoate + CoA + NAD+ <=> Acetyl-CoA + CO2 + NADH + H+ (R00705, EC 1.2.1.18, 1.2.1.27). Catalysed by malonate-semialdehyde dehydrogenase (acetylating) / methylmalonate-semialdehyde dehydrogenase: JCM31447_18360.
- 3-Oxopropanoate => Acetyl-CoA. 3-Oxopropanoate + CoA + NADP+ <=> Acetyl-CoA + CO2 + NADPH + H+ (R00706, EC 1.2.1.18). Catalysed by malonate-semialdehyde dehydrogenase (acetylating) / methylmalonate-semialdehyde dehydrogenase: JCM31447_18360.
- Oxaloacetate => Phosphoenolpyruvate. ATP + Oxaloacetate <=> ADP + Phosphoenolpyruvate + CO2 (R00341, EC 4.1.1.49). Catalysed by phosphoenolpyruvate carboxykinase (ATP): JCM31447_19210.
- O-Acetyl-L-serine + Hydrogen sulfide => L-Cysteine. O-Acetyl-L-serine + Hydrogen sulfide <=> L-Cysteine + Acetate (R00897, EC 2.5.1.47). Catalysed by cysteine synthase: JCM31447_24900.
- D-Ribose 5-phosphate <=> 5-Phospho-alpha-D-ribose 1-diphosphate. ATP + D-Ribose 5-phosphate <=> AMP + 5-Phospho-alpha-D-ribose 1-diphosphate (R01049, EC 2.7.6.1). Catalysed by ribose-phosphate pyrophosphokinase: JCM31447_17920.
- Pyruvate => Acetyl-CoA. Pyruvate + CoA + NAD+ <=> Acetyl-CoA + CO2 + NADH + H+ (R00209, EC 1.2.1.104). Catalysed by pyruvate dehydrogenase E1 component subunit alpha: pdhA (JCM31447_10280); pyruvate dehydrogenase E1 component subunit beta: JCM31447_10290; dihydrolipoyl dehydrogenase: lpdA; pyruvate dehydrogenase E2 component (dihydrolipoyllysine-residue acetyltransferase): sucB (JCM31447_13490), JCM31447_318800.
- Crotonoyl-CoA => Butanoyl-CoA. Butanoyl-CoA + NAD+ <=> Crotonoyl-CoA + NADH + H+ (R01171, EC 1.3.1.44). Catalysed by enoyl-[acyl-carrier protein] reductase / trans-2-enoyl-CoA reductase (NAD+): JCM31447_14480.
- (S)-3-Hydroxybutanoyl-CoA <=> Acetoacetyl-CoA. (S)-3-Hydroxybutanoyl-CoA + NADP+ <=> Acetoacetyl-CoA + NADPH + H+ (R01976, EC 1.1.1.157). Catalysed by 3-hydroxybutyryl-CoA dehydrogenase: JCM31447_26280.
- 2-Oxoglutarate => Succinyl-CoA. 2-Oxoglutarate + CoA + NAD+ <=> Succinyl-CoA + CO2 + NADH + H+ (R08549, EC 1.2.1.105). Catalysed by 2-oxoglutarate dehydrogenase E1 component: JCM31447_14170; dihydrolipoyl dehydrogenase: lpdA.
- alpha-D-Glucose 6-phosphate <=> beta-D-Fructose 6-phosphate (R02740, EC 5.3.1.9). Catalysed by glucose-6-phosphate isomerase: JCM31447_12640.
- L-Serine => Ammonia + Pyruvate. L-Serine <=> Pyruvate + Ammonia (R00220, EC 4.3.1.19). Catalysed by threonine dehydratase: JCM31447_13790.
- Formate => CO2. Formate + NAD+ <=> H+ + CO2 + NADH (R00519, EC 1.17.1.9). Catalysed by formate dehydrogenase: JCM31447_15680.

Name of this pathway: Carbon metabolism - Fluviispira sanaruensis
KEGG pathway sbf01200
Class: Pathway map

Carbon metabolism is the most basic aspect of life. This map presents an overall view of central carbon metabolism, where the number of carbons is shown for each compound denoted by a circle, excluding a cofactor (CoA, CoM, THF, or THMPT) that is replaced by an asterisk. The map contains carbon utilization pathways of glycolysis (map00010), pentose phosphate pathway (map00030), and citrate cycle (map00020), and six known carbon fixation pathways (map00710 and map00720) as well as some pathways of methane metabolism (map00680). The six carbon fixation pathways are: (1) reductive pentose phosphate cycle (Calvin cycle) in plants and cyanobacteria that perform oxygenic photosynthesis, (2) reductive citrate cycle in photosynthetic green sulfur bacteria and some chemolithoautotrophs, (3) 3-hydroxypropionate bi-cycle in photosynthetic green nonsulfur bacteria, two variants of 4-hydroxybutyrate pathways in Crenarchaeota called (4) hydroxypropionate-hydroxybutyrate cycle and (5) dicarboxylate-hydroxybutyrate cycle, and (6) reductive acetyl-CoA pathway in methanogenic bacteria.

Modules complete in this genome:
- Citrate cycle, first carbon oxidation, oxaloacetate => 2-oxoglutarate (M00010)
- Glycolysis, core module involving three-carbon compounds (M00002)
- PRPP biosynthesis, ribose-5P => PRPP (M00005)
- Pentose phosphate pathway, non-oxidative phase, fructose-6P => ribose-5P (M00007)
- Glycine cleavage system (M00621)
- Pyruvate oxidation, pyruvate => acetyl-CoA (M00307)
- CAM (Crassulacean acid metabolism), light (M00169)
- Methylcitrate cycle (M00982)
